Model Exported from COBRA Toolbox (ssbio/Treponema_pallidum_Nichols): Exchange and demand reactions
Organism: an organism or community that the file does not name
202 reactions.

Boundary reactions, extracellular space, leaves the system: Peptidoglycan polymer (n-1 subunits); Pyruvate; Sucrose; Ca2+; L-Leucine; Mg; L-methionine R-oxide; Dextrin; Uridine; Galactose; Enterobactin; Thiamin; dTMP; Methanol; Cd2+; AMP; D-Alanine; Cbl; Chorismate; S-Adenosyl-L-methionine; L-Lysine; H+; Mn2+; GLUM; L-Aspartate; Glycerol-3-phosphate; N-Acetyl-D-glucosamine; Heme; fe3; GTP; L-Tyrosine; L-Valine; Na+; ddca; L-Glutamate; L-Glutamine; L-Lactate; Fumarate; Co2+; S-Ribosylhomocysteine; L-Threonine; K+; Nitrite; Ursin; Myristic acid; L-Tryptophan; L-Methionine; L-Serine; Cu2+; Salicin; L-Isoleucine; chromate; CO2; D-Mannose; D-Methionine; BET; Sorbitol; L-Methionine S-oxide; L-Arginine; Pb; Thymidine; Putrescine; Fe-enterochlin; Folate; Phosphonate; L-Asparagine; L-Histidine; Cytidine; Carnitine; Pyridoxal; Riboflavin; D-Mannitol; O2; Maltose; Acetate; Dulcose; TRHL; Cl-; Phosphate; 4-Hydroxybenzoate; Choline; L-Alanine; Spermidine; 5-Aminolevulinate; Dephospho-CoA; L-Cysteine; D-Fructose; BIOT; L-Phenylalanine; Glycine; 1,2-Diacyl-sn-glycerol dioctadecanoyl; Hg2+; H2O; meso-2,6-Diaminopimelate; Succinate; L-Proline; PAN; Zn2+; Sulfate; Niacin.
Boundary reactions, extracellular space, enters the system: D-Glucose; Peptidoglycan polymer (n-1 subunits); Pyruvate; Sucrose; Ca2+; L-Leucine; Mg; L-methionine R-oxide; Dextrin; Uridine; Galactose; Enterobactin; Thiamin; dTMP; Methanol; Cd2+; AMP; D-Alanine; Cbl; Chorismate; S-Adenosyl-L-methionine; L-Lysine; H+; Mn2+; GLUM; L-Aspartate; Glycerol-3-phosphate; N-Acetyl-D-glucosamine; Heme; fe3; GTP; L-Tyrosine; L-Valine; Na+; ddca; L-Glutamate; L-Glutamine; L-Lactate; Fumarate; Co2+; S-Ribosylhomocysteine; L-Threonine; K+; Nitrite; Ursin; Myristic acid; L-Tryptophan; L-Methionine; L-Serine; Cu2+; Salicin; L-Isoleucine; chromate; CO2; D-Mannose; D-Methionine; BET; Sorbitol; L-Methionine S-oxide; L-Arginine; Pb; Thymidine; Putrescine; Fe-enterochlin; Folate; Phosphonate; L-Asparagine; L-Histidine; Cytidine; Carnitine; Pyridoxal; Riboflavin; D-Mannitol; O2; Maltose; Acetate; Dulcose; TRHL; Cl-; Phosphate; 4-Hydroxybenzoate; Choline; L-Alanine; Spermidine; 5-Aminolevulinate; Dephospho-CoA; L-Cysteine; D-Fructose; BIOT; L-Phenylalanine; Glycine; 1,2-Diacyl-sn-glycerol dioctadecanoyl; Hg2+; H2O; meso-2,6-Diaminopimelate; Succinate; L-Proline; PAN; Zn2+; Sulfate; Niacin.
Boundary reactions, cytosol, leaves the system: Biomass.